AGORA 1.03 Eubacterium cellulosolvens 6: genome-scale metabolic model of Eubacterium cellulosolvens 6
AGORA reconstructs the metabolism of human gut microbes semi-automatically (Magnusdottir et al. 2017, PMID 27893703).

The model has 1205 reactions, 1082 metabolites and 662 genes. Metabolites by compartment: cytosol 958, extracellular space 124.

Subsystems (reactions, genes):
- Glycerophospholipid metabolism: 174, 21
- Exchange/demand reaction: 133, 107
- Fatty acid synthesis: 129, 10
- Transport, extracellular: 128, 62
- Nucleotide interconversion: 61, 31
- Cell wall biosynthesis: 48, 22
- Vitamin B12 metabolism: 32, 30
- Glycolysis/gluconeogenesis: 28, 31
- Valine, leucine, and isoleucine metabolism: 26, 18
- Folate metabolism: 22, 15
- NAD metabolism: 20, 17
- Pyrimidine catabolism: 20, 14
- Arginine and proline metabolism: 19, 22
- Peptide metabolism: 18, 4
- Methionine and cysteine metabolism: 16, 20
- Pyruvate metabolism: 14, 20
- Pyrimidine synthesis: 14, 18
- Terpenoid backbone biosynthesis: 14, 12
- Vitamin B2 metabolism: 13, 12
- Starch and sucrose metabolism: 12, 11
- Phenylalanine metabolism: 12, 13
- Glycine, serine, alanine, and threonine metabolism: 12, 12
- Histidine metabolism: 12, 13
- Pentose phosphate pathway: 12, 15
- Citric acid cycle: 12, 7
- CoA synthesis: 11, 12
- Purine synthesis: 11, 10
- Tryptophan metabolism: 10, 9
- Aminosugar metabolism: 10, 11
- Alanine and aspartate metabolism: 10, 14
- Purine catabolism: 9, 6
- Fatty acid oxidation: 8, 4
- Lysine metabolism: 7, 6
- Vitamin B6 metabolism: 7, 6
- Propanoate metabolism: 7, 10
- Urea cycle: 7, 7
- Glutamate metabolism: 7, 14
- Thiamine metabolism: 7, 5
- Butanoate metabolism: 6, 2
- Sulfur metabolism: 6, 9
- Plant polysaccharide degradation: 6, 3
- Heme synthesis: 5, 5
- Ubiquinone and other terpenoid-quinone biosynthesis: 5, 0
- Pentose and glucuronate interconversions: 5, 7
- Fructose and mannose metabolism: 5, 5
- Galactose metabolism: 5, 9
- Nucleotide salvage pathway: 4, 3
- Cholesterol metabolism: 4, 2
- Bile acid metabolism: 4, 1
- Unassigned: 4, 4
- Biotin metabolism: 3, 6
- Reactions with no subsystem: 3, 17
- Glyoxylate and dicarboxylate metabolism: 3, 4
- Tyrosine metabolism: 3, 3
- beta-Alanine metabolism: 2, 3
- Glutathione metabolism: 2, 5
- Nucleotide sugar metabolism: 2, 5
- tRNA Charging: 2, 2
- Miscellaneous: 2, 0
- Lipopolysaccharide biosynthesis: 2, 2
- Aminobenzoate degradation: 1, 1
- Benzoate degradation: 1, 1
- Ascorbate and aldarate metabolism: 1, 3
- Tetrahydrobiopterin metabolism: 1, 1
- Taurine and hypotaurine metabolism: 1, 2
- Squalene and cholesterol synthesis: 1, 1
- O-Glycan degradation: 1, 1
- Oxidative phosphorylation: 1, 1
- Carbon fixation in photosynthetic organisms: 1, 1
- ROS detoxification: 1, 1

Biomass reaction biomass195: 0.0079397 10-Formyltetrahydrofolate + 0.0079397 2-Demethylmenaquinone 8 + 0.0079397 5-Methyltetrahydrofolate + 0.0079397 acyl carrier protein + 0.0018061 Peptidoglycan polymer (n subunits) + 0.0079397 Adenosylcobalamin + 0.0018061 Anteisoheptadecanoyllipoteichoic acid (n=24), linked, unsubstituted + 0.0018061 Anteisoheptadecanoyllipoteichoic acid (n=24), linked, N-acetyl-D-glucosamine + 0.0018061 Anteisoheptadecanoyllipoteichoic acid (n=24), linked, D-alanine substituted + 0.0018061 Anteisoheptadecanoyllipoteichoic acid (n=24), linked, glucose substituted + 0.26756 L-alanine + 0.0079397 S-Adenosyl-L-methionine + 0.1934 L-argininium(1+) + 0.14833 L-asparagine + 0.14833 L-aspartate(1-) + 41.2914 ATP + 0.0079397 calcium(2+) + 0.0079397 Chloride + 0.0085871 cardiolipin (tetraoctadecanoyl, n-C18:0) + 0.0085871 cardiolipin (14-methyl-hexadecanoyl, anteiso-C17) + 0.0085871 cardiolipin (15-methyl-hexadecanoyl, iso-C17) + 0.0079397 Coenzyme A + 0.0079397 Co2+ + 0.026124 CTP + 0.0079397 Cu2+ + 0.056954 L-cysteine + 0.013903 dATP + 0.012971 dCTP + 0.012971 dGTP + DNA replication + 0.013903 dTTP + 0.0079397 Flavin adenine dinucleotide oxidized + 0.0079397 Fe2+ + 0.0079397 Fe3+ + 0.26101 L-glutamine + 0.26101 L-glutamate(1-) + 0.40933 Glycine + 0.0018061 glycerol teichoic acid (n=45), linked, unsubstituted + 0.0018061 glycerol teichoic acid (n=45), linked, D-ala substituted + 0.0018061 glycerol teichoic acid (n=45), linked, glucose substituted + 0.0079397 Reduced glutathione + 0.042403 GTP + 41.257 proton + 0.081948 L-histidine + 0.0018061 Isoheptadecanoyllipoteichoic acid (n=24), linked, unsubstituted + 0.0018061 Isoheptadecanoyllipoteichoic acid (n=24), linked, N-acetyl-D-glucosamine + 0.0018061 Isoheptadecanoyllipoteichoic acid (n=24), linked, D-alanine substituted + 0.0018061 Isoheptadecanoyllipoteichoic acid (n=24), linked, glucose substituted + 0.27043 L-isoleucine + 0.0079397 potassium + 0.34746 L-leucine + 0.3237 L-lysinium(1+) + 0.1135 L-methionine + 0.0079397 magnesium + 0.0079397 Mn2+ + 0.0079397 Menaquinone 8 + 0.0079397 Nicotinamide adenine dinucleotide + 0.0079397 Nicotinamide adenine dinucleotide phosphate + 0.0085871 phosphatidylethanolamine (dioctadecanoyl, n-C18:0) + 0.0085871 Phosphatidylethanolamine (14-methyl-hexadecanoyl, anteiso-C17) + 0.0085871 Phosphatidylethanolamine (15-methyl-hexadecanoyl, iso-C17) + 0.0085871 Phosphatidylglycerol (dioctadecanoyl, n-C18:0) + 0.0085871 Phosphatidylglycerol (14-methyl-hexadecanoyl, anteiso-C17) + 0.0085871 Phosphatidylglycerol (15-methyl-hexadecanoyl, iso-C17) + 0.17619 L-phenylalanine + 0.0079397 Protoheme + 0.16103 L-proline + Protein biosynthesis + 0.0079397 Putrescine + 0.0079397 Pyridoxal 5-phosphate + 0.0079397 Ubiquinone-8 + 0.0079397 Riboflavin + RNA transcription + 0.21675 L-serine + 0.0079397 Siroheme + 0.0079397 sulfate + 0.0079397 Spermidine + 0.0018061 Stearoyllipoteichoic acid (n=24), linked, unsubstituted + 0.0018061 Stearoyllipoteichoic acid (n=24), linked, N-acetyl-D-glucosamine + 0.0018061 Stearoyllipoteichoic acid (n=24), linked, D-alanine substituted + 0.0018061 Stearoyllipoteichoic acid (n=24), linked, glucose substituted + 0.0018061 minor teichoic acid (acetylgalactosamine glucose phosphate, n=30) + 0.0079397 5,6,7,8-Tetrahydrofolate + 0.0079397 Thiamine diphosphate + 0.18684 L-threonine + 0.054496 L-tryptophan + 0.11104 L-tyrosine + 0.0018061 Undecaprenyl diphosphate + 0.028225 UTP + 0.30772 L-valine + 0.0079397 Zinc => 0.0072242 Peptidoglycan polymer (n-1 subunits) + 41.257 ADP + 0.0079397 apoprotein + Produced biomass + 0.0079397 Cobinamide + 0.0079397 5,6-Dimethylbenzimidazole + 45.354 Water + 41.2491 hydrogenphosphate + 0.18489 Diphosphate